# Cardiolipin Biosynthesis CL(18:2(9Z,12Z)/20:5(5Z,8Z,11Z,14Z,17Z)/18:1(9Z)/18:4(6Z,9Z,12Z,15Z)) (SMP0218361)

Organism: Homo sapiens
Category: Metabolic

## Summary
Cardiolipin (CL) is an important component of the inner mitochondrial membrane where it constitutes about 20% of the total lipid composition. It is essential for the optimal function of numerous enzymes that are involved in mitochondrial energy metabolism (Wikipedia). Cardiolipin biosynthesis occurs mainly in the mitochondria, but there also exists an alternative synthesis route for CDP-diacylglycerol that takes place in the endoplasmic reticulum. This second route may supplement this pathway. All membrane-localized enzymes are coloured dark green in the image. First, dihydroxyacetone phosphate (or glycerone phosphate) from glycolysis is used by the cytosolic enzyme glycerol-3-phosphate dehydrogenase [NAD(+)] to synthesize sn-glycerol 3-phosphate. Second, the mitochondrial outer membrane enzyme glycerol-3-phosphate acyltransferase esterifies an acyl-group to the sn-1 position of sn-glycerol 3-phosphate to form 1-acyl-sn-glycerol 3-phosphate (lysophosphatidic acid or LPA). Third, the enzyme 1-acyl-sn-glycerol-3-phosphate acyltransferase converts LPA into phosphatidic acid (PA or 1,2-diacyl-sn-glycerol 3-phosphate) by esterifying an acyl-group to the sn-2 position of the glycerol backbone. PA is then transferred to the inner mitochondrial membrane to continue cardiolipin synthesis. Fourth, magnesium-dependent phosphatidate cytidylyltransferase catalyzes the conversion of PA into CDP-diacylglycerol. Fifth, CDP-diacylglycerol--glycerol-3-phosphate 3-phosphatidyltransferase synthesizes phosphatidylglycerophosphate (PGP). Sixth, phosphatidylglycerophosphatase and protein-tyrosine phosphatase dephosphorylates PGP to form phosphatidylglycerol (PG). Last, cardiolipin synthase catalyzes the synthesis of cardiolipin by transferring a phosphatidyl group from a second CDP-diacylglycerol to PG. It requires a divalent metal cation cofactor.

## References
PMID 16678169, PMID 21173190, PMID 22409430, PMID 18238778, PMID 16460752, PMID 24549054, PMID 7772607, PMID 14702039, PMID 17974005